thiamine diphosphate biosynthesis II (Bacillus) in Isoalcanivorax pacificus
Subsystem of Alcanivorax-pacificus (paromita98/RECONSTRUCTION-OF-GENOME-SCALE-METABOLIC-MODEL), a genome-scale metabolic model of Isoalcanivorax pacificus. It holds 3 reactions.

1. 2-methyl-4-amino-5-hydroxymethylpyrimidine-diphosphate:4-methyl-5-(2-phosphoethyl)-thiazole 2-methyl-4-aminopyridine-5-methenyltransferase, EC 2.5.1.3
   4-Methyl-5--2-phosphoethyl-thiazole + 4-Amino-2-methyl-5-diphosphomethylpyrimidine → PPi + Thiamine phosphate  (cytosol)

2. ATP:thiamin-phosphate phosphotransferase, EC 2.7.4.16
   H+ + ATP + Thiamine phosphate → TPP + ADP  (cytosol)

3. thiamine-phosphate diphosphorylase, EC 2.5.1.3
   H+ + 4-Amino-2-methyl-5-diphosphomethylpyrimidine + 2-(2-Carboxy-4-methylthiazol-5-yl)ethyl phosphate → PPi + CO2 + Thiamine phosphate  (cytosol)